SRR9206030.asm1 (Gibbons-Lab/2021_microbiome_course_data): ATP-driven transport
Organism: an organism or community that the file does not name
10 reactions and 6 genes.
The model file names no subsystems; reactions are grouped by the subsystem or pathway that their identifiers have in BiGG, VMH, KEGG or MetaCyc, so a group may be only a fragment of its pathway.

1. L-arginine transport via ABC system (ARGabc), EC 3.6.3.21
   L-Arginine [extracellular space] + ATP [cytosol] + H2O [cytosol] => ADP [cytosol] + L-Arginine [cytosol] + H+ [cytosol] + Phosphate [cytosol]
   Genes: k141_46_53 or k141_65_77 or k141_73_153

2. L-asparagine transport via ABC system (ASNabc)
   L-Asparagine [extracellular space] + ATP [cytosol] + H2O [cytosol] => ADP [cytosol] + L-Asparagine [cytosol] + H+ [cytosol] + Phosphate [cytosol]
   Genes: k141_65_77 or k141_73_153

3. Glycine transport via ABC system (GLYabc)
   ATP [cytosol] + Glycine [extracellular space] + H2O [cytosol] => ADP [cytosol] + Glycine [cytosol] + H+ [cytosol] + Phosphate [cytosol]
   Genes: k141_65_77 or k141_73_153

4. L-lysine transport via ABC system (LYSabc), EC 3.6.3.21
   ATP [cytosol] + H2O [cytosol] + L-Lysine [extracellular space] => ADP [cytosol] + H+ [cytosol] + L-Lysine [cytosol] + Phosphate [cytosol]
   Genes: k141_65_77 or k141_73_153

5. NAabc
   ATP [cytosol] + H2O [cytosol] + Sodium [extracellular space] => ADP [cytosol] + H+ [cytosol] + Sodium [cytosol] + Phosphate [cytosol]
   Genes: k141_59_10 or k141_65_119

6. PHEabc
   ATP [cytosol] + H2O [cytosol] + L-Phenylalanine [extracellular space] => ADP [cytosol] + H+ [cytosol] + L-Phenylalanine [cytosol] + Phosphate [cytosol]
   Genes: k141_65_77 or k141_73_153

7. L-serine transport via ABC system (SERabc)
   ATP [cytosol] + H2O [cytosol] + L-Serine [extracellular space] => ADP [cytosol] + H+ [cytosol] + Phosphate [cytosol] + L-Serine [cytosol]
   Genes: k141_65_77 or k141_73_153

8. L-threonine transport via ABC system (THRabc)
   ATP [cytosol] + H2O [cytosol] + L-Threonine [extracellular space] => ADP [cytosol] + H+ [cytosol] + Phosphate [cytosol] + L-Threonine [cytosol]
   Genes: k141_61_2 or k141_65_77 or k141_73_153

9. TRPabc
   ATP [cytosol] + H2O [cytosol] + L-Tryptophan [extracellular space] => ADP [cytosol] + H+ [cytosol] + Phosphate [cytosol] + L-Tryptophan [cytosol]
   Genes: k141_65_77 or k141_73_153

10. TYRabc
   ATP [cytosol] + H2O [cytosol] + L-Tyrosine [extracellular space] => ADP [cytosol] + H+ [cytosol] + Phosphate [cytosol] + L-Tyrosine [cytosol]
   Genes: k141_65_77 or k141_73_153